Glutathione metabolism in Paenibacillus massiliensis 2301065 = DSM 16942
Subsystem of 1122921.3 (emmamglass/ProbioticsAndWomensHealth), a genome-scale metabolic model of Paenibacillus massiliensis 2301065 = DSM 16942. It holds 9 reactions and 12 genes.
The model file names no subsystems; reactions are grouped by the subsystem or pathway that their identifiers have in BiGG, VMH, KEGG or MetaCyc, so a group may be only a fragment of its pathway.
Gene identifiers with a prefix, such as pchi:PC41400_28735, appear to be sequence matches in KEGG and can belong to other species.

1. S-adenosylmethioninamine:cadaverine 3-aminopropyltransferase (rxn12049_c), EC 2.5.1.16
   Cadaverine + S-Adenosylmethioninamine ⇌ Aminopropylcadaverine + H+ + 5-Methylthioadenosine  (cytosol)
   Genes: pchi:PC41400_28735 or ppeo:ABE82_00610

2. Isocitrate Dehydrogenase (Nadp+) (rxn33806_c), EC 1.1.1.42
   NADP + Isocitrate → NADPH + CO2 + 2-Oxoglutarate  (cytosol)
   Genes: gym:GYMC10_4927

3. (5-Glutamyl)-peptide:amino-acid 5-glutamyltransferase (rxn11997_c), EC 2.3.2.2
   R-S-Glutathione + H2O ⇌ R-S-Cysteinylglycine + L-Glutamate  (cytosol)
   Genes: pprt:ET464_08600

4. Glutathione Gamma-Glutamylaminopeptidase (rxn33431_c), EC 2.3.2.2, 3.4.19.13
   H2O + GSH ⇌ L-Glutamate + Cys-Gly  (cytosol)
   Genes: pprt:ET464_08600

5. L-cysteinylglycine dipeptidase (rxn32991_c), EC 3.4.11.1, 3.4.11.2, 3.4.11.23
   Cys-Gly + H2O ⇌ Glycine + L-Cysteine  (cytosol)
   Genes: mgos:DIU38_026880 or tav:G4V39_07670 or aba:Acid345_1504

6. Cytosol Aminopeptidase (rxn31689_c), EC 3.4.11.1, 3.4.11.2, 3.4.11.23
   R-S-Cysteinylglycine + H2O ⇌ R-S-Alanine + Glycine  (cytosol)
   Genes: mgos:DIU38_026880 or tav:G4V39_07670 or aba:Acid345_1504

7. Glutathione:L-Amino-Acid 5-Glutamyltransferase (rxn05952_c), EC 2.3.2.2
   L-Amino acid + GSH ⇌ (5-L-Glutamyl)-L-amino acid + Cys-Gly  (cytosol)
   Genes: pprt:ET464_08600

8. GLUTATHIONE PEROXIDASE 6 (rxn33349_c), EC 1.11.1.9
   H2O2 + 2 GSH → 2 H2O + Oxidized glutathione  (cytosol)
   Genes: ppq:PPSQR21_047530 or pxl:BS614_16130 or psab:PSAB_08855 or pta:HPL003_14525

9. Glutathione Reductase (Nadph) (rxn32133_c), EC 1.6.4.2, 1.8.1.7
   NADPH + H+ + Oxidized glutathione ⇌ NADP + 2 GSH  (cytosol)
   Genes: lali:LA20249_02650

Genes: ppq:PPSQR21_047530, pxl:BS614_16130, psab:PSAB_08855, pta:HPL003_14525, pchi:PC41400_28735, ppeo:ABE82_00610, gym:GYMC10_4927, mgos:DIU38_026880, tav:G4V39_07670, aba:Acid345_1504, pprt:ET464_08600, lali:LA20249_02650